Lactobacillus delbrueckii subsp. lactis strain KCTC 3034 (Tjmoutinho/Lactobacillus): Galactose metabolism
Organism: Lactobacillus delbrueckii subsp. lactis
13 reactions and 17 genes.
The model file names no subsystems; reactions are grouped by the subsystem or pathway that their identifiers have in BiGG, VMH, KEGG or MetaCyc, so a group may be only a fragment of its pathway.

1. UDPglucose 4-epimerase (rxn00214_c), EC 5.1.3.2
   UDP-glucose ⇌ UDP-galactose  (cytosol)
   Genes: 29397_._17_._peg_._2243

2. UDP-D-galactopyranose furanomutase (rxn00358_c), EC 5.4.99.9
   UDP-galactose ⇌ UDP-D-galacto-1,4-furanose  (cytosol)
   Genes: 29397_._17_._peg_._131

3. UTP:alpha-D-galactose-1-phosphate uridylyltransferase (rxn00355_c), EC 2.7.7.10
   UTP + D-Galactose 1-phosphate ⇌ PPi + UDP-galactose  (cytosol)
   Genes: 29397_._17_._peg_._2209

4. sucrose glucohydrolase (rxn00575_c), EC 3.2.1.10, 3.2.1.20, 3.2.1.48
   H2O + Sucrose → D-Glucose + D-Fructose  (cytosol)
   Genes: 29397_._17_._peg_._654

5. Lactose 6-phosphate 6-phosphogalactohydrolase (rxn02332_c), EC 3.2.1.85
   H2O + Lactose-6-phosphate → beta-D-Glucose + 6-Phospho-D-galactose  (cytosol)
   Genes: 29397_._17_._peg_._2202

6. D-Galactose 6-phosphate ketol-isomerase (rxn02318_c), EC 5.3.1.26
   6-Phospho-D-galactose ⇌ D-Tagatose 6-phosphate  (cytosol)
   Genes: 29397_._17_._peg_._2192 or 29397_._17_._peg_._2191

7. UTP:D-Tagatose 6-phosphate 1-phosphotransferase (rxn02316_c), EC 2.7.1.11
   UTP + D-Tagatose 6-phosphate ⇌ UDP + H+ + D-Tagatose 1,6-biphosphate  (cytosol)
   Genes: 29397_._17_._peg_._607 or 29397_._17_._peg_._608

8. CTP:D-Tagatose 6-phosphate 1-phosphotransferase (rxn02315_c), EC 2.7.1.11
   CTP + D-Tagatose 6-phosphate ⇌ H+ + CDP + D-Tagatose 1,6-biphosphate  (cytosol)
   Genes: 29397_._17_._peg_._607 or 29397_._17_._peg_._608

9. ATP:D-tagatose-6-phosphate 1-phosphotransferase (rxn02314_c), EC 2.7.1.11, 2.7.1.144, 2.7.1.56
   ATP + D-Tagatose 6-phosphate ⇌ ADP + H+ + D-Tagatose 1,6-biphosphate  (cytosol)
   Genes: (29397_._17_._peg_._219 and 29397_._17_._peg_._2195) or (29397_._17_._peg_._1316 or 29397_._17_._peg_._2220) or (29397_._17_._peg_._607 or 29397_._17_._peg_._608) or 29397_._17_._peg_._2208

10. ITP:D-Tagatose 6-phosphate 1-phosphotransferase (rxn02317_c), EC 2.7.1.11
   ITP + D-Tagatose 6-phosphate ⇌ H+ + IDP + D-Tagatose 1,6-biphosphate  (cytosol)
   Genes: 29397_._17_._peg_._607 or 29397_._17_._peg_._608

11. D-tagatose 1,6-bisphosphate D-glyceraldehyde-3-phosphate-lyase (glycerone-phosphate-forming) (rxn00787_c), EC 4.1.2.40
   D-Tagatose 1,6-biphosphate ⇌ Glycerone-phosphate + Glyceraldehyde3-phosphate  (cytosol)
   Genes: 29397_._17_._peg_._2196

12. 2-dehydro-3-deoxy-D-galactonate-6-phosphate D-glyceraldehyde-3-phosphate-lyase (pyruvate-forming) (rxn00783_c), EC 4.1.2.21, 4.1.2.55
   2-Dehydro-3-deoxy-D-galactonate 6-phosphate ⇌ Pyruvate + Glyceraldehyde3-phosphate  (cytosol)
   Genes: 29397_._17_._peg_._1445 or 29397_._17_._peg_._2370

13. ATP:D-galactose 1-phosphotransferase (rxn00808_c), EC 2.7.1.6
   ATP + Galactose ⇌ ADP + H+ + D-Galactose 1-phosphate  (cytosol)
   Genes: 29397_._17_._peg_._2208

Genes: 29397_._17_._peg_._607, 29397_._17_._peg_._608, 29397_._17_._peg_._219, 29397_._17_._peg_._2195, 29397_._17_._peg_._1316, 29397_._17_._peg_._2220, 29397_._17_._peg_._2208, 29397_._17_._peg_._2243, 29397_._17_._peg_._2196, 29397_._17_._peg_._654, 29397_._17_._peg_._131, 29397_._17_._peg_._2192, 29397_._17_._peg_._2191, 29397_._17_._peg_._2209, 29397_._17_._peg_._2202, 29397_._17_._peg_._1445, 29397_._17_._peg_._2370